One subsystem of Model Exported from COBRA Toolbox (emilpaulitz/PCM), a genome-scale metabolic model of an organism or community that the file does not name: 16 reactions and 42 genes.

- alpha-Ketoglutarate, 2-Oxoglutarate + L-Leucine ⇌ Glutamate + 4-Methyl-2-oxopentanoate in the chloroplast. L-Leucine:2-oxoglutarate aminotransferase (EC 2.6.1.42), encoded by LOC117837337.
- alpha-Ketoglutarate, 2-Oxoglutarate + L-Valine ⇌ Glutamate + 3-Methyl-2-oxobutanoate in the chloroplast. L-Valine:2-oxoglutarate aminotransferase (EC 2.6.1.42), encoded by LOC117837337.
- alpha-Ketoglutarate, 2-Oxoglutarate + H+, proton + L-Isoleucine ⇌ Glutamate + (S)-3-Methyl-2-oxopentanoic acid in the chloroplast. L-Isoleucine:2-oxoglutarate aminotransferase (EC 2.6.1.42), encoded by LOC117837337.
- ThPP, Thiamine pyrophosphate + (S)-3-Methyl-2-oxopentanoic acid → CO2, carbon dioxide + 2-Methyl-1-hydroxybutyl-ThPP in the chloroplast. rxn07434 (EC 1.2.4.4), encoded by lcl_NC_048269.1_prot_XP_034602259.1_3345 or lcl_NC_048269.1_prot_XP_034602260.1_3346. Evidence and GPR from Uniprot or BRENDA
- ThPP, Thiamine pyrophosphate + 3-Methyl-2-oxobutanoate → CO2, carbon dioxide + 2-Methyl-1-hydroxypropyl-ThPP in the chloroplast. rxn07430 (EC 1.2.4.4), encoded by lcl_NC_048269.1_prot_XP_034602259.1_3345 or lcl_NC_048269.1_prot_XP_034602260.1_3346. Evidence and GPR from Uniprot or BRENDA
- ThPP, Thiamine pyrophosphate + 4-Methyl-2-oxopentanoate → CO2, carbon dioxide + 3-Methyl-1-hydroxybutyl-ThPP in the chloroplast. rxn07432 (EC 1.2.4.4), encoded by lcl_NC_048269.1_prot_XP_034602259.1_3345 or lcl_NC_048269.1_prot_XP_034602260.1_3346. Evidence and GPR from Uniprot or BRENDA
- NAD+ + Enzyme N6-(dihydrolipoyl)lysine ⇌ NADH + H+, proton + Enzyme N6-(lipoyl)lysine in the chloroplast. enzyme N6-(dihydrolipoyl)lysine:NAD+ oxidoreductase (EC 1.8.1.4), encoded by lcl_NC_048269.1_prot_XP_034604989.1_2888 and lcl_NC_048267.1_prot_XP_034595912.1_1845 and At2g35370 and lcl_NC_048267.1_prot_XP_034595004.1_3344.
- 2 [FA0705] CoA 2:0 [Acetyl coenzyme A] + 4 H+, proton ⇌ CoA + Acetoacetyl-CoA in the chloroplast. acetyl-CoA:acetyl-CoA C-acetyltransferase (EC 2.3.1.16, 2.3.1.9), encoded by lcl_NC_048269.1_prot_XP_034604950.1_3334 or lcl_NC_048269.1_prot_XP_034604952.1_3335. Evidence and GPR from Uniprot or BRENDA
- H2O, water + [FA0705] CoA 2:0 [Acetyl coenzyme A] + Acetoacetyl-CoA → CoA + (S)-3-Hydroxy-3-methylglutaryl-CoA in the chloroplast. acetyl-CoA:acetoacetyl-CoA C-acetyltransferase (thioester-hydrolysing, carboxymethyl-forming) (EC 2.3.3.10), encoded by Potri.003G120300 or Potri.001G111700 or Potri.003G120400. Evidence and GPR from Uniprot or BRENDA
- (S)-3-Hydroxy-3-methylglutaryl-CoA → H2O, water + 3-Methylglutaconyl-CoA in the chloroplast. (S)-3-hydroxy-3-methylglutaryl-CoA hydro-lyase (trans-3-methylglutaconyl-CoA-forming) (EC 4.2.1.18), encoded by Potri.001G153300 or Potri.003G080800. Evidence and GPR from Uniprot or BRENDA
- H2O, water + 2-Methylprop-2-enoyl-CoA ⇌ (S)-3-Hydroxyisobutyryl-CoA in the chloroplast. (S)-3-hydroxyisobutyryl-CoA hydro-lyase (EC 4.2.1.17), encoded by Naga_100220g12 or Naga_100034g21 or Naga_100466g3 or Naga_100113g7 or Naga_100196g7 or Naga_100268g10 or Naga_100001g38 or Naga_100006g36 or Naga_100006g32. Evidence and GPR from Uniprot or BRENDA
- H2O, water + (S)-3-Hydroxyisobutyryl-CoA → CoA + 4 H+, proton + (S)-3-Hydroxyisobutyrate in the chloroplast. (S)-3-hydroxyisobutyryl-CoA hydrolase (EC 3.1.2.4), encoded by Potri.006G264200 or Potri.010G170200 or Potri.006G277300 or Potri.018G018800 or Potri.T131000 or Potri.018G004100 or Potri.T151600 or Potri.002G057700 or Potri.001G156900 or Potri.018G004200 or Potri.006G264250 or Potri.014G057400 or Potri.014G179000 or Potri.006G155700. Evidence and GPR from Uniprot or BRENDA
- (2S,3S)-3-Hydroxy-2-methylbutanoyl-CoA ⇌ H2O, water + 2-Methylbut-2-enoyl-CoA in the chloroplast. (2S,3S)-3-hydroxy-2-methylbutanoyl-CoA hydro-liase (EC 4.2.1.17), encoded by Naga_100220g12 or Naga_100034g21 or Naga_100466g3 or Naga_100113g7 or Naga_100196g7 or Naga_100268g10 or Naga_100001g38 or Naga_100006g36 or Naga_100006g32. Evidence and GPR from Uniprot or BRENDA
- (S)-3-Hydroxy-3-methylglutaryl-CoA → [FA0705] CoA 2:0 [Acetyl coenzyme A] + 4 H+, proton + Acetoacetate in the chloroplast. (S)-3-hydroxy-3-methylglutaryl-CoA acetoacetate-lyase (acetyl-CoA-forming) (EC 4.1.3.4), encoded by Potri.001G274100 or Potri.009G068600 or Potri.006G036800 or Potri.016G035100. Evidence and GPR from Uniprot or BRENDA
- [FA0705] CoA 2:0 [Acetyl coenzyme A] + Propanoyl-CoA ⇌ CoA + 2-Methylacetoacetyl-CoA in the chloroplast. acetyl-CoA:propanoyl-CoA 2-C-acetyltransferase; (EC 2.3.1.16, 2.3.1.9), no gene assigned. Evidence and GPR from Uniprot or BRENDA
- (R)-Methylmalonyl-CoA → (S)-Methylmalonyl-CoA in the chloroplast. methylmalonyl-CoA epimerase (EC 5.1.99.1), encoded by Potri.018G056200. Evidence and GPR from Uniprot or BRENDA

Genes: LOC117837337, lcl_NC_048269.1_prot_XP_034604989.1_2888, lcl_NC_048267.1_prot_XP_034595912.1_1845, At2g35370, lcl_NC_048267.1_prot_XP_034595004.1_3344, lcl_NC_048269.1_prot_XP_034604950.1_3334, lcl_NC_048269.1_prot_XP_034604952.1_3335, lcl_NC_048269.1_prot_XP_034602259.1_3345, lcl_NC_048269.1_prot_XP_034602260.1_3346, Naga_100220g12, Naga_100034g21, Naga_100466g3, Naga_100113g7, Naga_100196g7, Naga_100268g10, Naga_100001g38, Naga_100006g36, Naga_100006g32, Potri.001G153300, Potri.003G080800, Potri.001G274100, Potri.009G068600, Potri.006G036800, Potri.016G035100, Potri.018G056200, Potri.003G120300, Potri.001G111700, Potri.003G120400, Potri.006G264200, Potri.010G170200, Potri.006G277300, Potri.018G018800, Potri.T131000, Potri.018G004100, Potri.T151600, Potri.002G057700, Potri.001G156900, Potri.018G004200, Potri.006G264250, Potri.014G057400, Potri.014G179000, Potri.006G155700

Subsystem: Valine, leucine and isoleucine degradation